Cardiolipin Biosynthesis CL(18:1(9Z)/18:4(6Z,9Z,12Z,15Z)/14:0/20:2(11Z,14Z)) (SMP0653381)

Organism: Rattus norvegicus
Category: Metabolite Pathway / Metabolic
Propagated by homology from SMP0214952

Description:
Cardiolipin (CL) is an important component of the inner mitochondrial membrane where it constitutes about 20% of the total lipid composition. It is essential for the optimal function of numerous enzymes that are involved in mitochondrial energy metabolism (Wikipedia). Cardiolipin biosynthesis occurs mainly in the mitochondria, but there also exists an alternative synthesis route for CDP-diacylglycerol that takes place in the endoplasmic reticulum. This second route may supplement this pathway. All membrane-localized enzymes are coloured dark green in the image. First, dihydroxyacetone phosphate (or glycerone phosphate) from glycolysis is used by the cytosolic enzyme glycerol-3-phosphate dehydrogenase [NAD(+)] to synthesize sn-glycerol 3-phosphate. Second, the mitochondrial outer membrane enzyme glycerol-3-phosphate acyltransferase esterifies an acyl-group to the sn-1 position of sn-glycerol 3-phosphate to form 1-acyl-sn-glycerol 3-phosphate (lysophosphatidic acid or LPA). Third, the enzyme 1-acyl-sn-glycerol-3-phosphate acyltransferase converts LPA into phosphatidic acid (PA or 1,2-diacyl-sn-glycerol 3-phosphate) by esterifying an acyl-group to the sn-2 position of the glycerol backbone. PA is then transferred to the inner mitochondrial membrane to continue cardiolipin synthesis. Fourth, magnesium-dependent phosphatidate cytidylyltransferase catalyzes the conversion of PA into CDP-diacylglycerol. Fifth, CDP-diacylglycerol--glycerol-3-phosphate 3-phosphatidyltransferase synthesizes phosphatidylglycerophosphate (PGP). Sixth, phosphatidylglycerophosphatase and protein-tyrosine phosphatase dephosphorylates PGP to form phosphatidylglycerol (PG). Last, cardiolipin synthase catalyzes the synthesis of cardiolipin by transferring a phosphatidyl group from a second CDP-diacylglycerol to PG. It requires a divalent metal cation cofactor.

References:
PMID 15057822, PMID 22673903, PMID 15489334, PMID 15632090